phospholipid biosynthesis (CL(10:0/17:0cycw7c/14:0/14:0))

Organism: Pseudomonas aeruginosa PAO1
Source: PAMDB

Proteins:
Glycerol-3-phosphate acyltransferase (plsB, PA3673); Phosphatidylserine decarboxylase proenzyme (psd, PA4957)

Metabolites:
Coenzyme A; Phosphate; Dihydroxyacetone phosphate; L-Serine; Carbon dioxide; Water; NADP; NADPH; Pyrophosphate; DG(14:0/14:0/0:0); Hydrogen Ion; Cytidine triphosphate; Cytidine monophosphate; Glycerol 3-phosphate; Stearoyl-CoA; Ethanolamine